Path2Models BMID000000142769: Aminobenzoate degradation
Organism: Sulfolobus acidocaldarius Ron12/I
4 reactions and 4 genes.
The model assigns no subsystems; reactions are grouped by the KEGG pathway of their KEGG reaction, so a group may be only a fragment of its pathway. Arrows are two-way because the pipeline did not curate directions.

- H2O + Benzoyl phosphate ⇌ 2 H(+) + benzoate + phosphate in the intracellular. Benzoyl phosphate phosphohydrolase (EC 3.6.1.7), encoded by SACRON12I_RS06795. KEGG R01421.
- H(+) + phenylglyoxylate ⇌ CO(2) + benzaldehyde in the intracellular. benzoylformate carboxy-lyase (benzaldehyde-forming) (EC 4.1.1.7), encoded by SACRON12I_RS08330. KEGG R01764.
- H(+) + 4-hydroxyphenylglyoxylate ⇌ CO(2) + 4-hydroxybenzaldehyde in the intracellular. 4-Hydroxybenzoylformate carboxy-lyase (EC 4.1.1.7), encoded by SACRON12I_RS08330. KEGG R02672.
- H2O + crotonoyl-CoA(4-) ⇌ (S)-3-hydroxybutanoyl-CoA(4-) in the intracellular. (S)-3-Hydroxybutanoyl-CoA hydro-lyase (EC 4.2.1.-, 4.2.1.116, 4.2.1.17, 4.2.1.55), encoded by SACRON12I_RS05285 or SACRON12I_RS10725. KEGG R03026.

Genes: SACRON12I_RS06795, SACRON12I_RS08330, SACRON12I_RS05285, SACRON12I_RS10725